SRR9219825.asm1 (Gibbons-Lab/2021_microbiome_course_data): Cofactor and Prosthetic Group Biosynthesis
Organism: an organism or community that the file does not name
99 reactions and 68 genes.
The model file names no subsystems; reactions are grouped by the subsystem or pathway that their identifiers have in BiGG, VMH, KEGG or MetaCyc, so a group may be only a fragment of its pathway.

- Chorismate + L-Glutamine => 4-amino-4-deoxychorismate + L-Glutamate in the cytosol. 4-amino-4-deoxychorismate synthase (EC 2.6.1.85), encoded by k141_20_108 or k141_61_53 or (k141_20_108 and k141_61_53). Rhea 11672, 11673; KEGG R01716; MetaNetX MNXR95440.
- 4-amino-4-deoxychorismate => 4-Aminobenzoate + H+ + Pyruvate in the cytosol. 4-aminobenzoate synthase (EC 4.1.3.38), encoded by k141_20_301 or k141_61_53. Rhea 16201, 16202; KEGG R05553; MetaNetX MNXR95436.
- 4-Aminobenzoate + 6-hydroxymethyl-dihydropterin pyrophosphate => Dihydropteroate + Diphosphate in the cytosol. Dihydropteroate synthase (EC 2.5.1.15), encoded by k141_66_266. Rhea 19949, 19950; KEGG R03067; MetaNetX MNXR140085.
- ATP + Dihydropteroate + L-Glutamate => ADP + 7,8-Dihydrofolate + H+ + Phosphate in the cytosol. Dihydrofolate synthase (EC 6.3.2.12, 6.3.2.17), encoded by k141_51_116. Rhea 23584, 23585; KEGG R02237; MetaNetX MNXR140043.
- 7,8-Dihydrofolate + H+ + NADPH <=> NADP+ + 5,6,7,8-Tetrahydrofolate in the cytosol. Dihydrofolate reductase (EC 1.5.1.3), encoded by k141_66_243 or k141_66_244 or k141_66_266. Rhea 15009, 15010; KEGG R00939; MetaNetX MNXR97401.
- Glyceraldehyde 3-phosphate + H+ + Pyruvate => CO2 + 1-deoxy-D-xylulose 5-phosphate in the cytosol. 1-deoxy-D-xylulose 5-phosphate synthase (EC 2.2.1.7), encoded by k141_20_521. Rhea 12605, 12606; KEGG R05636; MetaNetX MNXR97831.
- 1-deoxy-D-xylulose 5-phosphate + H+ + NADPH => 2-C-methyl-D-erythritol 4-phosphate + NADP+ in the cytosol. 1-deoxy-D-xylulose reductoisomerase (EC 1.1.1.267), encoded by k141_51_198. Rhea 13717, 13718; KEGG R05688; MetaNetX MNXR97830.
- 2-C-methyl-D-erythritol 4-phosphate + CTP + H+ => 4-(cytidine 5'-diphospho)-2-C-methyl-D-erythritol + Diphosphate in the cytosol. 2-C-methyl-D-erythritol 4-phosphate cytidylyltransferase (EC 2.7.7.60), encoded by k141_66_114. Rhea 13429, 13430; KEGG R05633; MetaNetX MNXR96807.
- 4-(cytidine 5'-diphospho)-2-C-methyl-D-erythritol + ATP => 2-phospho-4-(cytidine 5'-diphospho)-2-C-methyl-D-erythritol + ADP + H+ in the cytosol. 4-(cytidine 5'-diphospho)-2-C-methyl-D-erythritol kinase (EC 2.7.1.148), encoded by k141_61_6. Rhea 18437, 18438; KEGG R05634; MetaNetX MNXR96558.
- 2-phospho-4-(cytidine 5'-diphospho)-2-C-methyl-D-erythritol => 2-C-methyl-D-erythritol 2,4-cyclodiphosphate + CMP in the cytosol. 2-C-methyl-D-erythritol 2,4-cyclodiphosphate synthase (EC 4.6.1.12), encoded by k141_20_340. Rhea 23864, 23865; KEGG R05637; MetaNetX MNXR101424.
- 2-C-methyl-D-erythritol 2,4-cyclodiphosphate + NADH => 1-hydroxy-2-methyl-2-(E)-butenyl 4-diphosphate + H2O + NAD+ in the cytosol. 2C-methyl-D-erythritol 2,4 cyclodiphosphate dehydratase, encoded by k141_51_197. MetaNetX MNXR101448.
- 1-hydroxy-2-methyl-2-(E)-butenyl 4-diphosphate + H+ + NADH => Dimethylallyl diphosphate + H2O + NAD+ in the cytosol. 1-hydroxy-2-methyl-2-(E)-butenyl 4-diphosphate reductase (dmpp) (EC 1.17.1.2), encoded by k141_20_335 or k141_51_110. MetaNetX MNXR97524.
- Dimethylallyl diphosphate + Isopentenyl diphosphate => Geranyl diphosphate + Diphosphate in the cytosol. Dimethylallyltranstransferase (EC 2.5.1.1), encoded by k141_51_50. Rhea 22408, 22409; KEGG R01658; MetaNetX MNXR97512.
- Geranyl diphosphate + Isopentenyl diphosphate => Farnesyl diphosphate + Diphosphate in the cytosol. Geranyltranstransferase (EC 2.5.1.10), encoded by k141_51_194 or k141_51_50. Rhea 19361, 19362; KEGG R02003; MetaNetX MNXR99634.
- Farnesyl diphosphate + 5 Isopentenyl diphosphate => All-trans-Octaprenyl diphosphate + 5 Diphosphate in the cytosol. Octaprenyl pyrophosphate synthase (EC 2.5.1.90), encoded by k141_51_50. Rhea 27798, 27799; KEGG R09248; MetaNetX MNXR102153.
- 1,4-Dihydroxy-2-naphthoate + All-trans-Octaprenyl diphosphate => 2-Demethylmenaquinone 8 + CO2 + H+ + Diphosphate in the cytosol. 1,4-dihydroxy-2-naphthoate octaprenyltransferase, encoded by k141_66_232. MetaNetX MNXR97406.
- 2-Demethylmenaquinone 8 + S-Adenosyl-L-methionine => S-Adenosyl-L-homocysteine + H+ + Menaquinone 8 in the cytosol. S-adenosylmethione:2-demethylmenaquinone methyltransferase, no gene assigned. MetaNetX MNXR95823.
- L-Aspartate + Menaquinone 8 => H+ + Iminoaspartate + Menaquinol 8 in the cytosol. L-aspartate oxidase, no gene assigned. Rhea 29191, 29192; MetaNetX MNXR96092.
- Dihydroxyacetone phosphate + Iminoaspartate => 2 H2O + Phosphate + Quinolinate in the cytosol. Quinolinate synthase (EC 2.5.1.72), no gene assigned. Rhea 25888, 25889; KEGG R04292; MetaNetX MNXR103400.
- 2 H+ + 5-Phospho-alpha-D-ribose 1-diphosphate + Quinolinate => CO2 + Nicotinate D-ribonucleotide + Diphosphate in the cytosol. Nicotinate-nucleotide diphosphorylase (carboxylating) (EC 2.4.2.19), no gene assigned. Rhea 12733, 12734; KEGG R03348; MetaNetX MNXR101980.
- 1,4-Dihydroxy-2-naphthoate + H+ + All-trans-Octaprenyl diphosphate => 2-Demethylmenaquinol 8 + CO2 + Diphosphate in the cytosol. 1,4-dihydroxy-2-naphthoate octaprenyltransferase (EC 2.5.1.74), encoded by k141_66_232. Rhea 30099, 30100; MetaNetX MNXR97408.
- 4-Hydroxybenzoate + All-trans-Octaprenyl diphosphate => 3-Octaprenyl-4-hydroxybenzoate + Diphosphate in the cytosol. Hydroxybenzoate octaprenyltransferase (EC 2.5.1.39), no gene assigned. Rhea 27782, 27783; KEGG R05615; MetaNetX MNXR100566.
- 3-Octaprenyl-4-hydroxybenzoate + H+ => 2-Octaprenylphenol + CO2 in the cytosol. Octaprenyl-hydroxybenzoate decarboxylase (EC 4.1.1.98), no gene assigned. Rhea 27778, 27779; KEGG R04986; MetaNetX MNXR102201.
- 2-Octaprenylphenol + 0.5 O2 => 2-Octaprenyl-6-hydroxyphenol in the cytosol. 2-Octaprenylphenol hydroxylase, encoded by k141_47_51. MetaNetX MNXR102203.
- Farnesyl diphosphate + 8 Isopentenyl diphosphate + H+ => 8 Diphosphate + Undecaprenyl diphosphate in the cytosol. Undecaprenyl diphosphate synthase (EC 2.5.1.31), encoded by k141_51_194 or (k141_51_194 and k141_51_50). MetaNetX MNXR105043.
- 1-hydroxy-2-methyl-2-(E)-butenyl 4-diphosphate + H+ + NADH => H2O + Isopentenyl diphosphate + NAD+ in the cytosol. 1-hydroxy-2-methyl-2-(E)-butenyl 4-diphosphate reductase (ipdp) (EC 1.17.1.2), encoded by k141_20_335 or k141_51_110. MetaNetX MNXR100874.
- ATP + L-Cysteine + 1-deoxy-D-xylulose 5-phosphate + L-Tyrosine => 4-Hydroxy-benzyl alcohol + 4-Methyl-5-(2-phosphoethyl)-thiazole + L-Alanine + AMP + CO2 + H2O + H+ + Diphosphate in the cytosol. Thiazole phosphate synthesis, encoded by k141_20_290 or k141_47_85 or k141_47_86 or (k141_20_290 and k141_47_85) or (k141_20_290 and k141_47_84 and k141_47_86). MetaNetX MNXR104858.
- 2-Methyl-4-amino-5-hydroxymethylpyrimidine diphosphate + 4-Methyl-5-(2-phosphoethyl)-thiazole + H+ => Diphosphate + Thiamin monophosphate in the cytosol. Thiamine-phosphate diphosphorylase (EC 2.5.1.3), encoded by k141_20_230 or k141_51_186. Rhea 22328, 22329; KEGG R03223; MetaNetX MNXR104908.
- L-Alanine + Pyridoxal 5'-phosphate => Pyridoxamine 5'-phosphate + Pyruvate in the cytosol. Alanine transaminase, encoded by k141_20_91. Rhea 30023, 30024; MetaNetX MNXR95699.
- H2O + Pyridoxamine 5'-phosphate => Phosphate + Pyridoxamine in the cytosol. Hypothetical enyme (EC 3.1.3.74), no gene assigned. Rhea 25135, 25136; KEGG R02494; MetaNetX MNXR100763.
- ATP + Pyridoxamine => ADP + H+ + Pyridoxamine 5'-phosphate in the cytosol. Pyridoxamine kinase (EC 2.7.1.35), encoded by k141_20_416. Rhea 25104, 25105; KEGG R02493; MetaNetX MNXR103357.
- ATP + L-Glutamate + TRNA (Glu) => AMP + L-Glutamyl-tRNA(Glu) + Diphosphate in the cytosol. Glutamyl-tRNA synthetase (EC 6.1.1.17, 6.1.1.24), encoded by k141_66_22. KEGG R05578; MetaNetX MNXR100295.
- L-Glutamyl-tRNA(Glu) + H+ + NADPH => L-Glutamate 1-semialdehyde + NADP+ + TRNA (Glu) in the cytosol. Glutamyl-tRNA reductase (EC 1.2.1.70), no gene assigned. KEGG R04109; MetaNetX MNXR100294.
- L-Glutamate 1-semialdehyde + H2O + NADP+ => L-Glutamate + 2 H+ + NADPH in the cytosol. GSEALD, no gene assigned.
- Glyceraldehyde 3-phosphate + L-Glutamine + D-Ribulose 5-phosphate <=> L-Glutamate + 3 H2O + H+ + Phosphate + Pyridoxal 5'-phosphate in the cytosol. Pyridoxal 5-phosphate synthase (EC 4.3.3.6), encoded by k141_59_77 or (k141_59_77 and k141_59_78). KEGG R07456; MetaNetX MNXR103369.
- D-Alanine + Pyridoxal 5'-phosphate => Pyridoxamine 5'-phosphate + Pyruvate in the cytosol. D-alanine transaminase, encoded by k141_20_91. Rhea 28562, 28563; KEGG R01147; MetaNetX MNXR95697.
- H2O + Pyridoxal 5'-phosphate => Phosphate + Pyridoxal in the cytosol. Pyridoxal 5-phosphate phosphatase (EC 3.1.3.74), no gene assigned. Rhea 20533, 20534; KEGG R00173; MetaNetX MNXR103368.
- 5-amino-1-(5-phospho-D-ribosyl)imidazole + H2O + NAD+ => 4-Amino-2-methyl-5-phosphomethylpyrimidine + 2 Formate + 3 H+ + NADH in the cytosol. 4-amino-2-methyl-5-phosphomethylpyrimidine synthetase, encoded by k141_20_230. MetaNetX MNXR142626.
- 4-Amino-2-methyl-5-phosphomethylpyrimidine + ATP => 2-Methyl-4-amino-5-hydroxymethylpyrimidine diphosphate + ADP in the cytosol. Phosphomethylpyrimidine kinase (EC 2.7.4.7), encoded by k141_20_416 or k141_51_186. MetaNetX MNXR143305.
- 5-Amino-6-(5'-phosphoribosylamino)uracil + H+ + NADPH => 5-Amino-6-(5'-phosphoribitylamino)uracil + NADP+ in the cytosol. 5-amino-6-(5-phosphoribosylamino)uracil reductase (EC 1.1.1.193), encoded by k141_66_273. Rhea 17845, 17846; KEGG R03458; MetaNetX MNXR95898.
- 5-Amino-6-(5'-phosphoribitylamino)uracil + H2O => 4-(1-D-Ribitylamino)-5-aminouracil + Phosphate in the cytosol. Pyrimidine phosphatase (EC 3.1.3.-, 3.1.3.104), encoded by k141_51_21. Rhea 25197, 25198; KEGG R07280; MetaNetX MNXR96145.
- 4-(1-D-Ribitylamino)-5-aminouracil + 3,4-dihydroxy-2-butanone 4-phosphate => 6,7-Dimethyl-8-(1-D-ribityl)lumazine + 2 H2O + Phosphate in the cytosol. Riboflavin synthase (EC 2.5.1.78, 2.5.1.9), no gene assigned. KEGG R04457; MetaNetX MNXR97501.
- 2 6,7-Dimethyl-8-(1-D-ribityl)lumazine => 4-(1-D-Ribitylamino)-5-aminouracil + Riboflavin C17H20N4O6 in the cytosol. Riboflavin synthase (EC 2.5.1.9), no gene assigned. Rhea 20772, 20773; KEGG R00066; MetaNetX MNXR103430.
- ATP + Riboflavin C17H20N4O6 => ADP + FMN C17H19N4O9P + H+ in the cytosol. Riboflavin kinase (EC 2.7.1.26), encoded by k141_66_206. Rhea 14357, 14358; KEGG R00549; MetaNetX MNXR103429.
- ATP + FMN C17H19N4O9P + H+ => FAD + Diphosphate in the cytosol. FMN adenylyltransferase (EC 2.7.7.2), encoded by k141_66_206. Rhea 17237, 17238; KEGG R00161; MetaNetX MNXR95501.
- FMN C17H19N4O9P + H+ + NADH => Reduced FMN + NAD+ in the cytosol. FMN reductase (EC 1.5.1.-, 1.5.1.36, 1.5.1.39, 1.5.1.41, 1.5.1.42), no gene assigned. Rhea 21620, 21621; KEGG R05705; MetaNetX MNXR99607.
- D-Ribulose 5-phosphate => 3,4-dihydroxy-2-butanone 4-phosphate + Formate in the cytosol. 3,4-Dihydroxy-2-butanone-4-phosphate synthase (EC 4.1.99.12), no gene assigned. KEGG R07281; MetaNetX MNXR97178.
- D-Erythrose 4-phosphate + H2O + NAD+ <=> 4-Phospho-D-erythronate + 2 H+ + NADH in the cytosol. Erythrose 4-phosphate dehydrogenase (EC 1.2.1.72), encoded by k141_51_108. Rhea 12056, 12057; KEGG R01825; MetaNetX MNXR97842.
- 4-Phospho-D-erythronate + NAD+ <=> H+ + NADH + 2-Oxo-3-hydroxy-4-phosphobutanoate in the cytosol. Erythronate 4-phosphate (4per) dehydrogenase (EC 1.1.1.290), encoded by k141_51_140 or k141_66_158. Rhea 18829, 18830; KEGG R04210; MetaNetX MNXR102495.
- Reduced ferredoxin + H+ + NADP+ => Oxidized ferredoxin + NADPH in the cytosol. R01195, encoded by k141_61_70.
- ATP + GDP => AMP + H+ + Guanosine 3',5'-bis(diphosphate) in the cytosol. GDP diphosphokinase (EC 2.7.6.5), encoded by k141_51_36 or k141_51_66. Rhea 28098, 28099; MetaNetX MNXR100088.
- H2O + Guanosine 3',5'-bis(diphosphate) => GDP + Diphosphate in the cytosol. Guanosine-3',5'-bis(diphosphate) 3'-diphosphatase (EC 3.1.7.2), encoded by k141_51_36 or k141_51_66. Rhea 14253, 14254; KEGG R00336; MetaNetX MNXR103109.
- Oxidized glutathione + H+ + NADPH <=> 2 Reduced glutathione + NADP+ in the cytosol. Glutathione oxidoreductase (EC 1.8.1.7), no gene assigned. Rhea 11740, 11741; KEGG R00115; MetaNetX MNXR100098.
- Reduced glutathione + H2O => Cys Gly + L-Glutamate in the periplasm. Glutathione hydralase (periplasmic) (EC 3.4.19.13), no gene assigned. Rhea 28807, 28808; KEGG R00494; MetaNetX MNXR100136.
- GTP + H2O => 2-Amino-4-hydroxy-6-(erythro-1,2,3-trihydroxypropyl)dihydropteridine triphosphate + Formate + H+ in the cytosol. GTP cyclohydrolase I (EC 3.5.4.16), encoded by k141_66_265. Rhea 17473, 17474; KEGG R00424; MetaNetX MNXR100453.
- 2-Amino-4-hydroxy-6-(erythro-1,2,3-trihydroxypropyl)dihydropteridine triphosphate + H2O => Dihydroneopterin monophosphate + H+ + Diphosphate in the cytosol. Dihydroneopterin triphosphate pyrophosphatase (EC 3.6.1.67), encoded by k141_19_3 or k141_20_551 or k141_63_22. Rhea 25302, 25303; KEGG R04638; MetaNetX MNXR97680.
- Dihydroneopterin monophosphate + H2O => Dihydroneopterin + Phosphate in the cytosol. Dihydroneopterin monophosphate dephosphorylase (EC 3.6.1.-), encoded by k141_19_3 or k141_20_551 or k141_62_17 or k141_63_22. Rhea 25306, 25307; KEGG R04621; MetaNetX MNXR126238.
- Dihydroneopterin <=> 6-hydroxymethyl dihydropterin + Glycolaldehyde in the cytosol. Dihydroneopterin aldolase reversible (EC 4.1.2.25), encoded by k141_66_267. Rhea 10540, 10541; KEGG R03504; MetaNetX MNXR125603.
- 6-hydroxymethyl dihydropterin + ATP => 6-hydroxymethyl-dihydropterin pyrophosphate + AMP + H+ in the cytosol. 6-hydroxymethyl-dihydropterin pyrophosphokinase (EC 2.7.6.3), encoded by k141_66_266 or k141_66_267. Rhea 11412, 11413; KEGG R03503; MetaNetX MNXR100694.
- ATP + GTP => AMP + Guanosine 3'-diphosphate 5'-triphosphate + H+ in the cytosol. GTP diphosphokinase (EC 2.7.6.5), encoded by k141_51_36 or k141_51_66. Rhea 22088, 22089; KEGG R00429; MetaNetX MNXR100457.
- Guanosine 3'-diphosphate 5'-triphosphate + H2O => GTP + Diphosphate in the cytosol. Guanosine 3'-diphosphate 5'-triphosphate 3'-diphosphatase (EC 3.1.7.2), encoded by k141_51_36. Rhea 33055, 33056; MetaNetX MNXR100094.
- Guanosine 3'-diphosphate 5'-triphosphate + H2O => H+ + Phosphate + Guanosine 3',5'-bis(diphosphate) in the cytosol. Guanosine-5'-triphosphate,3'-diphosphate diphosphatase (EC 3.6.1.11, 3.6.1.40), encoded by k141_20_362 or k141_39_43. Rhea 13073, 13074; KEGG R03409; MetaNetX MNXR100099.
- 4-Methyl-5-(2-hydroxyethyl)-thiazole + ATP => 4-Methyl-5-(2-phosphoethyl)-thiazole + ADP + H+ in the cytosol. Hydroxyethylthiazole kinase (EC 2.7.1.50), encoded by k141_51_184. Rhea 24212, 24213; KEGG R04448; MetaNetX MNXR100611.
- 4-Amino-5-hydroxymethyl-2-methylpyrimidine + ATP => 4-Amino-2-methyl-5-phosphomethylpyrimidine + ADP + H+ in the cytosol. Hydroxymethylpyrimidine kinase (ATP) (EC 2.7.1.49), encoded by k141_51_186. MetaNetX MNXR143164.
- Lipoyl-AMP => AMP + Lipoate (protein bound) in the cytosol. Lipoyl-adenylate protein ligase, encoded by k141_63_51. MetaNetX MNXR101080.
- ATP + L-Threonine => ADP + H+ + L-Threonine O-3-phosphate in the cytosol. L threonine kinase (EC 2.7.1.177), encoded by k141_61_54. Rhea 33707, 33708; KEGG R06531; MetaNetX MNXR101251.
- H2O + NAD+ => AMP + 2 H+ + NMN in the cytosol. NAD diphosphatase (EC 3.6.1.22, 3.6.1.9), encoded by k141_20_30 or k141_63_57. Rhea 11800, 11801; KEGG R00103; MetaNetX MNXR101861.
- ATP + H+ + NMN => NAD+ + Diphosphate in the cytosol. Nicotinamide-nucleotide adenylyltransferase (EC 2.7.7.1, 2.7.7.18), encoded by k141_20_94. Rhea 21360, 21361; KEGG R00137; MetaNetX MNXR95841.
- ATP + NAD+ => ADP + H+ + NADP+ in the cytosol. NAD kinase (EC 2.7.1.23), encoded by k141_20_70. Rhea 18629, 18630; KEGG R00104; MetaNetX MNXR101882.
- ATP + Deamino-NAD+ + Ammonium => AMP + H+ + NAD+ + Diphosphate in the cytosol. NAD synthase (nh3) (EC 6.3.1.5, 6.3.5.1), encoded by k141_51_19. Rhea 21188, 21189; KEGG R00189; MetaNetX MNXR101897.
- H2O + Nicotinamide => Nicotinate + Ammonium in the cytosol. Nicotinamidase (EC 3.5.1.19), encoded by k141_20_175. Rhea 14545, 14546; KEGG R01268; MetaNetX MNXR101977.
- ATP + H2O + Nicotinate + 5-Phospho-alpha-D-ribose 1-diphosphate => ADP + Nicotinate D-ribonucleotide + Phosphate + Diphosphate in the cytosol. Nicotinic acid mononucleotide pyrophosphorylase (EC 6.3.4.21), encoded by k141_66_74. Rhea 36163, 36164; KEGG R01724; MetaNetX MNXR101909.
- O-Succinylbenzoyl-CoA => CoA + 1,4-Dihydroxy-2-naphthoate in the cytosol. Naphthoate synthase (EC 4.1.3.36), no gene assigned. Rhea 15525, 15526; KEGG R04150; MetaNetX MNXR102012.
- Dihydroxyacetone phosphate + L-Glutamine + D-Ribulose 5-phosphate => L-Glutamate + 3 H2O + H+ + Phosphate + Pyridoxal 5'-phosphate in the cytosol. PDBL_3, encoded by k141_59_77 and k141_59_78.
- Dihydroxyacetone phosphate + L-Glutamine + Alpha-D-Ribose 5-phosphate => L-Glutamate + 3 H2O + H+ + Phosphate + Pyridoxal 5'-phosphate in the cytosol. PDBL_4, encoded by k141_59_77 and k141_59_78.
- 2 5-Amino-4-oxopentanoate => 2 H2O + H+ + Porphobilinogen in the cytosol. Porphobilinogen synthase (EC 4.2.1.24), no gene assigned. Rhea 24064, 24065; KEGG R00036; MetaNetX MNXR103095.
- H2O + 4 Porphobilinogen => Hydroxymethylbilane + 4 Ammonium in the cytosol. Hydroxymethylbilane synthase (EC 2.5.1.61, 4.3.1.8), no gene assigned. Rhea 13185, 13186; KEGG R00084; MetaNetX MNXR100658.
- Hydroxymethylbilane => H2O + Uroporphyrinogen III in the cytosol. Uroporphyrinogen-III synthase (EC 4.2.1.75), no gene assigned. Rhea 18965, 18966; KEGG R03165; MetaNetX MNXR105139.
- 4 H+ + Uroporphyrinogen III => 4 CO2 + Coproporphyrinogen III in the cytosol. Uroporphyrinogen decarboxylase (uroporphyrinogen III) (EC 4.1.1.37), no gene assigned. Rhea 19865, 19866; KEGG R03197; MetaNetX MNXR105140.
- Coproporphyrinogen III + 2 H+ + O2 => 2 CO2 + 2 H2O + Protoporphyrinogen IX in the cytosol. Coproporphyrinogen oxidase (O2 required) (EC 1.3.3.3), encoded by k141_20_253. Rhea 18257, 18258; KEGG R03220; MetaNetX MNXR96880.
- 1.5 O2 + Protoporphyrinogen IX => 3 H2O + Protoporphyrin in the cytosol. Protoporphyrinogen oxidase (aerobic) (EC 1.3.3.4), no gene assigned. MetaNetX MNXR103128.
- Fe2+ + Protoporphyrin => 2 H+ + Protoheme in the cytosol. Ferrochelatase (EC 4.99.1.1), no gene assigned. Rhea 22584, 22585; KEGG R00310; MetaNetX MNXR99471.
- 2 S-Adenosyl-L-methionine + Coproporphyrinogen III => 2 CO2 + 2 5'-Deoxyadenosine + 2 L-Methionine + Protoporphyrinogen IX in the cytosol. Oxygen Independent coproporphyrinogen-III oxidase (EC 1.3.98.3, 1.3.99.22), encoded by k141_20_253. Rhea 15425, 15426; KEGG R06895; MetaNetX MNXR96881.
- 5'-Deoxyadenosine + H2O => 5'-deoxyribose + Adenine in the cytosol. 5'-deoxyadenosine nuclosidase, no gene assigned. Rhea 29859, 29860; MetaNetX MNXR95069.
- H2O + Thiamine diphosphate => H+ + Phosphate + Thiamin monophosphate in the cytosol. Thiamin pyrophosphatase (EC 3.6.1.-, 3.6.1.15), encoded by k141_66_72. Rhea 27998, 27999; KEGG R00615; MetaNetX MNXR104756.
- S-Adenosyl-L-methionine + NADPH + L-Tyrosine => P-Cresol + 5'-Deoxyadenosine + Dehydroglycine + H+ + L-Methionine + NADP+ in the cytosol. Tyrosine lyase (EC 4.1.99.19), encoded by k141_47_86. Rhea 26361, 26362; MetaNetX MNXR104993.
- L-Aspartate + H+ => Beta-Alanine + CO2 in the cytosol. Aspartate 1-decarboxylase (EC 4.1.1.11, 4.1.1.15), no gene assigned. Rhea 19497, 19498; KEGG R00489; MetaNetX MNXR96077.
- Beta-Alanine + ATP + (R)-Pantoate => AMP + H+ + (R)-Pantothenate + Diphosphate in the cytosol. Pantothenate synthase (EC 6.3.2.1), encoded by k141_20_134. Rhea 10912, 10913; KEGG R02473; MetaNetX MNXR102345.
- ATP + (R)-Pantothenate => D-4'-Phosphopantothenate + ADP + H+ in the cytosol. Pantothenate kinase (EC 2.7.1.33), encoded by k141_20_561. Rhea 16373, 16374; KEGG R03018; MetaNetX MNXR103050.
- D-4'-Phosphopantothenate + CTP + L-Cysteine => N-((R)-4-Phosphopantothenoyl)-L-cysteine + CMP + H+ + Diphosphate in the cytosol. Phosphopantothenate-cysteine ligase (EC 6.3.2.5), encoded by k141_20_560. Rhea 19397, 19398; KEGG R04231; MetaNetX MNXR103119.
- N-((R)-4-Phosphopantothenoyl)-L-cysteine + H+ => CO2 + Pantetheine 4'-phosphate in the cytosol. Phosphopantothenoylcysteine decarboxylase (EC 4.1.1.36), encoded by k141_20_560. Rhea 16793, 16794; KEGG R03269; MetaNetX MNXR103098.
- ATP + H+ + Pantetheine 4'-phosphate => Dephospho-CoA + Diphosphate in the cytosol. Pantetheine-phosphate adenylyltransferase (EC 2.7.7.3), encoded by k141_20_334 or k141_66_68. Rhea 19801, 19802; KEGG R03035; MetaNetX MNXR95892.
- ATP + Dephospho-CoA => ADP + CoA + H+ in the cytosol. Dephospho-CoA kinase (EC 2.7.1.24), encoded by k141_20_334. Rhea 18245, 18246; KEGG R00130; MetaNetX MNXR97762.
- 3-Methyl-2-oxobutanoate + H2O + 5,10-Methylenetetrahydrofolate => 2-Dehydropantoate + 5,6,7,8-Tetrahydrofolate in the cytosol. 3-methyl-2-oxobutanoate hydroxymethyltransferase (EC 2.1.2.11), no gene assigned. Rhea 11824, 11825; KEGG R01226; MetaNetX MNXR101702.
- 2-Dehydropantoate + H+ + NADPH => NADP+ + (R)-Pantoate in the cytosol. 2-dehydropantoate 2-reductase (EC 1.1.1.169), encoded by k141_20_535 or k141_61_91 or k141_61_92. Rhea 16233, 16234; KEGG R02472; MetaNetX MNXR97779.
- 4-Hydroxy-L-threonine + ATP => ADP + H+ + O-Phospho-4-hydroxy-L-threonine in the cytosol. 4-Hydroxy-L-threonine kinase (EC 2.7.1), no gene assigned. Rhea 28787, 28788; MetaNetX MNXR95023.
- H2O + O-Phospho-4-hydroxy-L-threonine => 4-Hydroxy-L-threonine + Phosphate in the cytosol. 4-Hydroxy-L-threonine synthase (EC 4.2.3.1), encoded by k141_20_90. Rhea 30659, 30660; KEGG R05086; MetaNetX MNXR95024.
- H2O + Pyridoxine 5'-phosphate => Phosphate + Pyridoxine in the cytosol. Pyridoxine 5-phosphate phosphatase (EC 3.1.3.74), no gene assigned. Rhea 25112, 25113; KEGG R01911; MetaNetX MNXR102440.
- ATP + Pyridoxine => ADP + H+ + Pyridoxine 5'-phosphate in the cytosol. Pyridoxine kinase (EC 2.7.1.35), encoded by k141_20_416. Rhea 25108, 25109; KEGG R01909; MetaNetX MNXR103362.